biotin biosynthesis I in Bacteroides stercoris ATCC 43183
Subsystem of . (ModelSEED/MicrobiomeNotebooks), a genome-scale metabolic model of Bacteroides stercoris ATCC 43183. It holds 9 reactions and 7 genes.
The model file names no subsystems; reactions are grouped by the subsystem or pathway that their identifiers have in BiGG, VMH, KEGG or MetaCyc, so a group may be only a fragment of its pathway.

1. 3-oxo-pimeloyl-[acp] methyl ester reductase, EC 1.1.1.100
   NADPH + H+ + 3-Ketopimeloyl-ACP-methyl-esters ⇌ NADP + 3-hydroxypimeloyl-ACP-methyl-esters  (cytosol)
   Genes: PGJOII_01485 or PGJOII_01485 or PGJOII_15305

2. RXN-11481, EC 4.2.1.59
   3-hydroxypimeloyl-ACP-methyl-esters → H2O + Enoylpimeloyl-ACP-methyl-esters  (cytosol)
   Genes: PGJOII_06710

3. RXN-11482, EC 1.3.1.10
   NADPH + H+ + Enoylpimeloyl-ACP-methyl-esters ⇌ NADP + O-[S-(6-methoxycarbonylhexanoyl)pantetheine-4'-phosphoryl]-L-serine(1-) residue  (cytosol)
   Genes: PGJOII_00170

4. [c0], EC 2.1.1.197
   S-Adenosyl-L-methionine + Malonyl-acyl-carrierprotein- ⇌ S-Adenosyl-homocysteine + Malonyl-acp-methyl-ester  (cytosol)
   Genes: PGJOII_10850

5. 3-oxo-glutaryl-[acp] methyl ester synthase
   Malonyl-acyl-carrierprotein- + Malonyl-acp-methyl-ester ⇌ CO2 + ACP + 3-Ketoglutaryl-ACP-methyl-ester  (cytosol)
   Genes: PGJOII_03990

6. 3-oxo-glutaryl-[acp] methyl ester reductase, EC 1.1.1.100
   NADPH + H+ + 3-Ketoglutaryl-ACP-methyl-ester ⇌ NADP + 3-Hydroxyglutaryl-ACP-methyl-ester  (cytosol)
   Genes: PGJOII_01485 or PGJOII_15305

7. RXN-11477, EC 4.2.1.59
   3-Hydroxyglutaryl-ACP-methyl-ester → H2O + Enoylglutaryl-ACP-methyl-esters  (cytosol)
   Genes: PGJOII_06710

8. RXN-11478, EC 1.3.1.10
   NADPH + H+ + Enoylglutaryl-ACP-methyl-esters ⇌ NADP + Glutaryl-ACP-methyl-esters  (cytosol)
   Genes: PGJOII_00170

9. biotin synthase, EC 2.8.1.6
   2 S-Adenosyl-L-methionine + L-Cysteine + Dethiobiotin → L-Alanine + 2 L-Methionine + BIOT + 2 5'-Deoxyadenosine  (cytosol)
   Genes: PGJOII_10865